One subsystem of 2702.465 (emmamglass/bacterialvaginosis_interactions), a genome-scale metabolic model of Gardnerella vaginalis: 10 reactions and 11 genes.
The model file names no subsystems; reactions are grouped by the subsystem or pathway that their identifiers have in BiGG, VMH, KEGG or MetaCyc, so a group may be only a fragment of its pathway.
Gene identifiers with a prefix, such as bcho:BcFMB_06125, appear to be sequence matches in KEGG and can belong to other species.

1. 2-Phospho-D-glycerate 2,3-phosphomutase, EC 5.4.2.1, 5.4.2.11, 5.4.2.12
   3-Phosphoglycerate <-> 2-Phospho-D-glycerate  (cytosol)
   Genes: bcho:BcFMB_06125 or rce:RC1_3965 or gvg:HMPREF0421_20538

2. 14-3-2-protein, EC 4.2.1.11
   2-Phospho-D-glycerate <-> Phosphoenolpyruvate + H2O  (cytosol)
   Genes: gva:HMPREF0424_0662

3. ATP:pyruvate 2-O-phosphotransferase, EC 2.7.1.40
   ADP + Phosphoenolpyruvate + H+ <-> ATP + Pyruvate  (cytosol)
   Genes: gva:HMPREF0424_0607

4. (S)-Lactate:NAD+ oxidoreductase, EC 1.1.1.27
   L-Lactate + NAD <-> NADH + Pyruvate + H+  (cytosol)
   Genes: gva:HMPREF0424_0663

5. Phosphoglucomutase, EC 5.4.2.2, 5.4.2.5
   Glucose-1-phosphate <-> D-glucose-6-phosphate  (cytosol)
   Genes: gvg:HMPREF0421_20388 or stur:STURON_00823

6. ALCOHOL-DEHYDROG-RXN, EC 1.1.1.1, 1.1.1.71
   Ethanol + NAD <-> NADH + H+ + Acetaldehyde  (cytosol)
   Genes: gvh:HMPREF9231_0240

7. 1,6-Diphosphofructose aldolase, EC 4.1.2.13
   1,6-di-O-phosphonato-beta-D-fructofuranose <-> Glycerone-phosphate + Glyceraldehyde3-phosphate  (cytosol)
   Genes: gva:HMPREF0424_0114

8. D-Glyceraldehyde-3-Phosphate Aldose-Ketose-Isomerase, EC 5.3.1.1
   Glyceraldehyde3-phosphate <-> Glycerone-phosphate  (cytosol)

9. 3-phosphoglyceraldehyde dehydrogenase, EC 1.2.1.12, 1.2.1.59
   Glyceraldehyde3-phosphate + NAD + Phosphate <-> 1,3-Bisphospho-D-glycerate + NADH + H+  (cytosol)
   Genes: gvg:HMPREF0421_21168

10. Alpha-D-Glucose 6-Phosphate Ketol-Isomerase, EC 5.3.1.9
   6-O-phosphonato-alpha-D-glucopyranose <-> 6-O-phosphonato-beta-D-fructofuranose  (cytosol)

Subsystem: Glycolysis / Gluconeogenesis